Pentose and glucuronate interconversions in Escherichia coli KTE209
Subsystem of AGORA2 Escherichia coli KTE209, a genome-scale metabolic model of Escherichia coli KTE209, version 2.01. It holds 30 reactions and 60 genes.

1. 2-dehydro-3-deoxy-D-pentonate aldolase
   2-Dehydro-3-deoxy-L-pentonate <=> glycolaldehyde + Pyruvate  (cytosol)
   Genes: WP_001116468.1 or WP_001198717.1

2. 2-Dehydro-3-deoxy-D-fuconate glycolaldehyde
   2-Dehydro-3-deoxy-D-fuconate <=> (R)-lactaldehyde + Pyruvate  (cytosol)
   Genes: WP_001198717.1 or WP_001116468.1

3. lacaldehyde reductase (R-propane-1,2-diol forming), EC 1.1.1.77
   proton + (R)-lactaldehyde + Nicotinamide adenine dinucleotide - reduced <=> (R)-propane-1,2-diol + Nicotinamide adenine dinucleotide  (cytosol)
   Genes: A15S_RS19575 or WP_001350150.1
   MetaNetX MNXR30684

4. arabinose-5-phosphate isomerase, EC 5.3.1.13
   D-ribulose 5-phosphate(2-) <=> D-Arabinose 5-phosphate  (cytosol)
   Genes: (A15S_RS19390 or A15S_RS17085 or A15S_RS18365) or A15S_RS19240
   MetaNetX MNXR300

5. ATP:D-arabinose 5-phosphotransferase
   D-Arabinose + ATP <=> ADP + D-Arabinose 5-phosphate + proton  (cytosol)
   Genes: A15S_RS14475 or A15S_RS13725
   MetaNetX MNXR8073

6. altronate hydrolase, EC 4.2.1.7
   D-Altronate => 2-Dehydro-3-deoxy-D-gluconate + Water  (cytosol)
   Genes: A15S_RS17560 or WP_001199372.1
   MetaNetX MNXR686

7. 2-dehydro-3-deoxygluconokinase, EC 2.7.1.178, 2.7.1.45
   2-Dehydro-3-deoxy-D-gluconate + ATP => 2-Dehydro-3-deoxy-D-gluconate 6-phosphate + ADP + proton  (cytosol)
   Genes: A15S_RS15405

8. 2-deoxy-D-gluconate 3-dehydrogenase
   2-Dehydro-3-deoxy-D-gluconate + Nicotinamide adenine dinucleotide <=> 2,5-Diketo-3-deoxy-D-gluconate + proton + Nicotinamide adenine dinucleotide - reduced  (cytosol)
   Genes: WP_000602503.1 or A15S_RS19245 or A15S_RS09330

9. L-arabinose isomerase, EC 5.3.1.4
   L-arabinose <=> L-Ribulose  (cytosol)
   Genes: (A15S_RS10315 or WP_000151731.1) or (A15S_RS23055 or A15S_RS03200 or WP_001170643.1)
   MetaNetX MNXR5440

10. 2-deoxy-D-gluconate 3-dehydrogenase
   2-Deoxy-D-gluconate + Nicotinamide adenine dinucleotide <=> 3-Dehydro-2-deoxy-D-gluconate + proton + Nicotinamide adenine dinucleotide - reduced  (cytosol)
   Genes: A15S_RS19245 or A15S_RS09330 or WP_000602503.1

11. D ribose aldose ketose isomerase
   D-ribose <=> D-ribulose  (cytosol)
   Genes: A15S_RS04430
   MetaNetX MNXR71594

12. L-Galactono-1,4-lactone:oxygen 3-oxidoreductase
   L-Galactono-1,4-lactone + O2 <=> L-ascorbate + Hydrogen peroxide + proton  (cytosol)
   Genes: WP_000853959.1

13. D-Gluconate:NAD+ 5-oxidoreductase
   D-gluconate + Nicotinamide adenine dinucleotide <=> 5-Dehydro-D-gluconate + proton + Nicotinamide adenine dinucleotide - reduced  (cytosol)
   Genes: WP_000998695.1 or WP_000345753.1

14. D-Galactono-1,4-lactone hydroxyacylhydrolase
   gamma-D-Galactonolactone + Water <=> D-Galactonate + proton  (cytosol)
   Genes: WP_000635528.1

15. ATP:D-galacturonate 1-phosphotransferase
   ATP + D-Galacturonate <=> ADP + D-Galacturonate 1-phosphate  (cytosol)
   Genes: WP_001295424.1

16. glucuronate isomerase (D-glucuronate), EC 5.3.1.12
   D-glucuronate <=> D-Fructuronate  (cytosol)
   Genes: WP_000187442.1 or A15S_RS17555
   MetaNetX MNXR2849

17. Mannonate oxidoreductase, EC 1.1.1.57
   D-Mannonate + Nicotinamide adenine dinucleotide <=> D-Fructuronate + proton + Nicotinamide adenine dinucleotide - reduced  (cytosol)
   Genes: (A15S_RS11015 or A15S_RS18000 or WP_000526706.1 or WP_000208182.1 or WP_001305177.1 or A15S_RS03375) or WP_001305101.1
   MetaNetX MNXR3421

18. glucuronate isomerase (D-galacturonate), EC 5.3.1.12
   D-Galacturonate <=> D-Tagaturonate  (cytosol)
   Genes: A15S_RS17555 or WP_000187442.1
   MetaNetX MNXR84894

19. tagaturonate reductase, EC 1.1.1.58
   D-Altronate + Nicotinamide adenine dinucleotide <=> proton + Nicotinamide adenine dinucleotide - reduced + D-Tagaturonate  (cytosol)
   Genes: A15S_RS03495 or WP_000854660.1
   MetaNetX MNXR4977

20. 3-keto-L-gulonate 6-phosphate decarboxylase, EC 4.1.1.85
   3-keto-L-gulonate-6-phosphate + proton => Carbon dioxide + L-Xylulose 5-phosphate  (cytosol)
   Genes: A15S_RS11500
   MetaNetX MNXR3177

21. L-ribulose-5-phosphate 3-epimerase, EC 5.1.3.22, 5.-.-.-
   L-Ribulose 5-phosphate <=> L-Xylulose 5-phosphate  (cytosol)
   Genes: 1181755.3.1505_38.peg or 1181755.3.2491_37.peg
   MetaNetX MNXR5347

22. D-mannonate hydrolyase, EC 4.2.1.8
   D-Mannonate => 2-Dehydro-3-deoxy-D-gluconate + Water  (cytosol)
   Genes: A15S_RS11020 or WP_000438582.1
   MetaNetX MNXR3617

23. ATP:D-ribulose-5-phosphate 1-phosphotransferase, EC 2.7.1.19
   ATP + D-ribulose 5-phosphate(2-) <=> ADP + proton + D-Ribulose 1,5-bisphosphate  (cytosol)
   Genes: WP_001617305.1 or (A15S_RS12545 or A15S_RS10680)
   MetaNetX MNXR8268

24. L-ribulose-phosphate 4-epimerase, EC 5.1.3.4
   L-Ribulose 5-phosphate <=> D-xylulose 5-phosphate(2-)  (cytosol)
   Genes: WP_000893156.1 or WP_000888695.1 or A15S_RS10320
   MetaNetX MNXR4588

25. Rhamnulokinase, EC 2.7.1.5
   ATP + L-xylulose <=> ADP + proton + L-Xylulose 1-phosphate  (cytosol)
   Genes: A15S_RS13365 or WP_000144110.1
   MetaNetX MNXR73818

26. UDP-glucose 4,6-hydro-lyase (UDP-4-dehydro-6-deoxy-D-glucose-forming)
   UDPglucose <=> Water + UDP-4-dehydro-6-deoxy-D-glucose  (cytosol)
   Genes: WP_000438582.1 or A15S_RS11020

27. UDPglucoseNAD+ oxidoreductase, EC 1.1.1.22
   Water + 2 Nicotinamide adenine dinucleotide + UDPglucose <=> 3 proton + 2 Nicotinamide adenine dinucleotide - reduced + UDP-D-glucuronate  (cytosol)
   Genes: WP_000704905.1 or A15S_RS18335 or WP_001305084.1 or A15S_RS23175
   MetaNetX MNXR70030

28. xylose isomerase, EC 5.3.1.5
   aldehydo-D-xylose <=> D-xylulose  (cytosol)
   Genes: (WP_001149592.1 or A15S_RS15200) or (A15S_RS12705 or WP_000789981.1)
   MetaNetX MNXR93714

29. 3-Dehydro-L-gulonate:NAD+ 2-oxidoreductase, EC 1.1.1.130
   3-dehydro-L-gulonate + Nicotinamide adenine dinucleotide phosphate <=> (4R,5S)-4,5,6-trihydroxy-2,3-dioxohexanoate + proton + Nicotinamide adenine dinucleotide phosphate - reduced  (cytosol)
   Genes: A15S_RS15150 or A15S_RS15150
   MetaNetX MNXR5409

30. 2,3 dioxo-L-gulonate reductase, EC 1.1.1.-
   (4R,5S)-4,5,6-trihydroxy-2,3-dioxohexanoate + proton + Nicotinamide adenine dinucleotide - reduced => 3-dehydro-L-gulonate + Nicotinamide adenine dinucleotide  (cytosol)
   Genes: A15S_RS15150 or A15S_RS15150
   MetaNetX MNXR1722